One subsystem of iJNP4SB_ME_simplified (SBGlab/PET2PHA), a genome-scale metabolic model of Pseudomonas putida KT2440: 18 reactions and 20 genes.
The model file names no subsystems; reactions are grouped by the subsystem or pathway that their identifiers have in BiGG, VMH, KEGG or MetaCyc, so a group may be only a fragment of its pathway.

1. 3 deoxy D arabino heptulosonate 7 phosphate synthetase, EC 2.5.1.54
   H2O + D Erythrose 4 phosphate + Phosphoenolpyruvate → Phosphate + 2 Dehydro 3 deoxy D arabino heptonate 7 phosphate  (cytosol)
   Genes: PP_3080 or PP_2324 or PP_1866

2. 3 dehydroquinate synthase, EC 4.2.3.4
   2 Dehydro 3 deoxy D arabino heptonate 7 phosphate → Phosphate + 3_Dehydroquinate  (cytosol)
   Genes: PP_5078

3. phenylalanine transaminase, EC 2.6.1.1, 2.6.1.5, 2.6.1.57
   2_Oxoglutarate + L_Phenylalanine ⇌ L_Glutamate + Phenylpyruvate  (cytosol)
   Genes: PP_1972 or PP_3590

4. tyrosine transaminase, EC 2.6.1.1, 2.6.1.5, 2.6.1.57
   2_Oxoglutarate + L_Tyrosine ⇌ 3 4 Hydroxyphenyl pyruvate + L_Glutamate  (cytosol)
   Genes: PP_1972 or PP_3590

5. shikimate dehydrogenase, EC 1.1.1.25, 1.1.1.282
   H + Nicotinamide adenine dinucleotide phosphate reduced + 3_Dehydroshikimate ⇌ Nicotinamide adenine dinucleotide phosphate + Shikimate  (cytosol)
   Genes: PP_3002 or PP_0074 or PP_2406

6. shikimate kinase, EC 2.7.1.71
   ATP + Shikimate → ADP + H + Shikimate 5 phosphate  (cytosol)
   Genes: PP_5079

7. 3 phosphoshikimate 1 carboxyvinyltransferase, EC 2.5.1.19
   Phosphoenolpyruvate + Shikimate 5 phosphate ⇌ Phosphate + 5 O 1 Carboxyvinyl 3 phosphoshikimate  (cytosol)
   Genes: PP_1770

8. chorismate synthase, EC 4.2.3.5
   5 O 1 Carboxyvinyl 3 phosphoshikimate → Phosphate + chorismate  (cytosol)
   Genes: PP_1830

9. anthranilate synthase, EC 4.1.3.27
   chorismate + L_Glutamine → H + Pyruvate + L_Glutamate + Anthranilate  (cytosol)
   Genes: PP_0417 and PP_0420

10. anthranilate phosphoribosyltransferase, EC 2.4.2.18
   5 Phospho alpha D ribose 1 diphosphate + Anthranilate → Diphosphate + N 5 Phospho D ribosyl anthranilate  (cytosol)
   Genes: PP_0421

11. phosphoribosylanthranilate isomerase irreversible, EC 5.3.1.24
   N 5 Phospho D ribosyl anthranilate → 1 2 Carboxyphenylamino 1 deoxy D ribulose 5 phosphate  (cytosol)
   Genes: PP_1995

12. indole 3 glycerol phosphate synthase, EC 4.1.1.48
   H + 1 2 Carboxyphenylamino 1 deoxy D ribulose 5 phosphate → H2O + CO2 + C 3 Indolyl glycerol 3 phosphate  (cytosol)
   Genes: PP_0422

13. tryptophan synthase indoleglycerol phosphate, EC 4.2.1.20
   L_Serine + C 3 Indolyl glycerol 3 phosphate → H2O + L_Tryptophan + Glyceraldehyde 3 phosphate  (cytosol)
   Genes: PP_0082 and PP_0083

14. tryptophan synthase indoleglycerol phosphate, EC 4.1.2.8, 4.2.1.20
   C 3 Indolyl glycerol 3 phosphate → Glyceraldehyde 3 phosphate + Indole  (cytosol)
   Genes: PP_0082 and PP_0083

15. tryptophan synthase indole, EC 4.2.1.122, 4.2.1.20
   L_Serine + Indole → H2O + L_Tryptophan  (cytosol)
   Genes: PP_0082 and PP_0083

16. chorismate mutase, EC 5.4.99.5
   chorismate → Prephenate  (cytosol)
   Genes: PP_1769

17. prephenate dehydrogenase, EC 1.3.1.12
   Nicotinamide adenine dinucleotide + Prephenate → 3 4 Hydroxyphenyl pyruvate + CO2 + Nicotinamide adenine dinucleotide reduced  (cytosol)
   Genes: PP_1770

18. prephenate dehydratase, EC 4.2.1.51, 4.2.1.91
   H + Prephenate → H2O + CO2 + Phenylpyruvate  (cytosol)
   Genes: PP_1769

Subsystem: Tyrosine, Tryptophan, and Phenylalanine Metabolism